One subsystem of Path2Models BMID000000142067, a genome-scale metabolic model of Thermococcus sp. CL1: 1 reaction and 1 gene.
The model assigns no subsystems; reactions are grouped by the KEGG pathway of their KEGG reaction, so a group may be only a fragment of its pathway. Arrows are two-way because the pipeline did not curate directions.

1. Benzoyl phosphate phosphohydrolase, EC 3.6.1.7
   H2O + Benzoyl phosphate ⇌ 2 H(+) + benzoate + phosphate  (intracellular)
   Genes: CL1_RS06375

Subsystem: Aminobenzoate degradation